# Metabolic pathways - Afipia carboxidovorans OM5 (Mississippi) (part 2 of 7)
KEGG pathway oca01100
Organism: Afipia carboxidovorans OM5 (Mississippi) (Prokaryotes > Bacteria > Alphaproteobacteria > Afipia)
Genes are placed on KEGG's reference pathway by orthology. The organism may not use every step.

Histidine biosynthesis, PRPP => histidine (module M00026, complete in this genome):
6. D-erythro-1-(Imidazol-4-yl)glycerol 3-phosphate <=> 3-(Imidazol-4-yl)-2-oxopropyl phosphate. D-erythro-1-(Imidazol-4-yl)glycerol 3-phosphate <=> 3-(Imidazol-4-yl)-2-oxopropyl phosphate + H2O (R03457, EC 4.2.1.19). Catalysed by imidazoleglycerol-phosphate dehydratase: hisB (OCAR_4395).
7. 3-(Imidazol-4-yl)-2-oxopropyl phosphate <=> L-Histidinol phosphate. L-Histidinol phosphate + 2-Oxoglutarate <=> 3-(Imidazol-4-yl)-2-oxopropyl phosphate + L-Glutamate (R03243, EC 2.6.1.9). Catalysed by histidinol-phosphate aminotransferase: hisC (OCAR_4773).
8. L-Histidinol phosphate <=> L-Histidinol. L-Histidinol phosphate + H2O <=> L-Histidinol + Orthophosphate (R03013, EC 3.1.3.15). Catalysed by histidinol-phosphatase: OCAR_4947.
9. L-Histidinol <=> L-Histidinal. L-Histidinol + NAD+ <=> L-Histidinal + NADH + H+ (R03012, EC 1.1.1.23). Catalysed by histidinol dehydrogenase: hisD (OCAR_4730).
10. L-Histidinal <=> L-Histidine. L-Histidinal + H2O + NAD+ <=> L-Histidine + NADH + H+ (R01163, EC 1.1.1.23). Catalysed by histidinol dehydrogenase: hisD.

Lysine biosynthesis, succinyl-DAP pathway, aspartate => lysine (module M00016, complete in this genome):
1. L-Aspartate <=> 4-Phospho-L-aspartate. ATP + L-Aspartate <=> ADP + 4-Phospho-L-aspartate (R00480, EC 2.7.2.4). Catalysed by aspartate kinase: OCAR_4095.
2. 4-Phospho-L-aspartate <=> L-Aspartate 4-semialdehyde. L-Aspartate 4-semialdehyde + Orthophosphate + NADP+ <=> 4-Phospho-L-aspartate + NADPH + H+ (R02291, EC 1.2.1.11). Catalysed by aspartate-semialdehyde dehydrogenase: asd (OCAR_4279).
3. L-Aspartate 4-semialdehyde <=> (2S,4S)-4-Hydroxy-2,3,4,5-tetrahydrodipicolinate. L-Aspartate 4-semialdehyde + Pyruvate <=> (2S,4S)-4-Hydroxy-2,3,4,5-tetrahydrodipicolinate + H2O (R10147, EC 4.3.3.7). Catalysed by 4-hydroxy-tetrahydrodipicolinate synthase: OCAR_4172, OCAR_5719, dapA (OCAR_5830).
4. (2S,4S)-4-Hydroxy-2,3,4,5-tetrahydrodipicolinate <=> 2,3,4,5-Tetrahydrodipicolinate. 2,3,4,5-Tetrahydrodipicolinate + NAD+ + H2O <=> (2S,4S)-4-Hydroxy-2,3,4,5-tetrahydrodipicolinate + NADH + H+ (R04198, EC 1.17.1.8). Catalysed by 4-hydroxy-tetrahydrodipicolinate reductase: dapB (OCAR_4422). Alternatively: 2,3,4,5-Tetrahydrodipicolinate + NADP+ + H2O <=> (2S,4S)-4-Hydroxy-2,3,4,5-tetrahydrodipicolinate + NADPH + H+ (R04199, EC 1.17.1.8). Catalysed by 4-hydroxy-tetrahydrodipicolinate reductase: dapB.
5. 2,3,4,5-Tetrahydrodipicolinate <=> N-Succinyl-2-L-amino-6-oxoheptanedioate. Succinyl-CoA + 2,3,4,5-Tetrahydrodipicolinate + H2O <=> CoA + N-Succinyl-2-L-amino-6-oxoheptanedioate (R04365, EC 2.3.1.117). Catalysed by 2,3,4,5-tetrahydropyridine-2,6-dicarboxylate N-succinyltransferase: dapD (OCAR_7535).
6. N-Succinyl-2-L-amino-6-oxoheptanedioate <=> N-Succinyl-LL-2,6-diaminoheptanedioate. N-Succinyl-LL-2,6-diaminoheptanedioate + 2-Oxoglutarate <=> N-Succinyl-2-L-amino-6-oxoheptanedioate + L-Glutamate (R04475, EC 2.6.1.17). Catalysed by acetylornithine/N-succinyldiaminopimelate aminotransferase: argD (OCAR_4654); N-succinyldiaminopimelate aminotransferase: OCAR_6505.
7. N-Succinyl-LL-2,6-diaminoheptanedioate <=> LL-2,6-Diaminoheptanedioate. N-Succinyl-LL-2,6-diaminoheptanedioate + H2O <=> Succinate + LL-2,6-Diaminoheptanedioate (R02734, EC 3.5.1.18). Catalysed by succinyl-diaminopimelate desuccinylase: OCAR_7356, dapE (OCAR_7536).
8. LL-2,6-Diaminoheptanedioate <=> meso-2,6-Diaminoheptanedioate (R02735, EC 5.1.1.7). Catalysed by diaminopimelate epimerase: dapF (OCAR_4263).
9. meso-2,6-Diaminoheptanedioate <=> L-Lysine. meso-2,6-Diaminoheptanedioate <=> L-Lysine + CO2 (R00451, EC 4.1.1.20). Catalysed by diaminopimelate decarboxylase: lysA (OCAR_4762).

Deoxyribonucleotide biosynthesis, ADP/GDP/CDP/UDP => dATP/dGTP/dCTP/dUTP (module M00053, complete in this genome):
1. ADP <=> dADP. dADP + Thioredoxin disulfide + H2O <=> Thioredoxin + ADP (R02017, EC 1.17.4.1). Catalysed by ribonucleoside-diphosphate reductase alpha chain: OCAR_6754, OCAR_6765; ribonucleoside-diphosphate reductase beta chain: OCAR_6755.
2. dADP <=> dATP. ATP + dADP <=> ADP + dATP (R01137, EC 2.7.4.6). Catalysed by nucleoside-diphosphate kinase: OCAR_6346.
3. New starting compound: GDP <=> dGDP. dGDP + Thioredoxin disulfide + H2O <=> GDP + Thioredoxin (R02019, EC 1.17.4.1). Catalysed by ribonucleoside-diphosphate reductase alpha chain: OCAR_6754, OCAR_6765; ribonucleoside-diphosphate reductase beta chain: OCAR_6755.
4. dGDP <=> dGTP. ATP + dGDP <=> ADP + dGTP (R01857, EC 2.7.4.6). Catalysed by nucleoside-diphosphate kinase: OCAR_6346.
5. New starting compound: CDP <=> dCDP. dCDP + Thioredoxin disulfide + H2O <=> Thioredoxin + CDP (R02024, EC 1.17.4.1). Catalysed by ribonucleoside-diphosphate reductase alpha chain: OCAR_6754, OCAR_6765; ribonucleoside-diphosphate reductase beta chain: OCAR_6755.
6. dCDP <=> dCTP. ATP + dCDP <=> ADP + dCTP (R02326, EC 2.7.4.6). Catalysed by nucleoside-diphosphate kinase: OCAR_6346.
7. New starting compound: UDP <=> dUDP. dUDP + Thioredoxin disulfide + H2O <=> Thioredoxin + UDP (R02018, EC 1.17.4.1). Catalysed by ribonucleoside-diphosphate reductase alpha chain: OCAR_6754, OCAR_6765; ribonucleoside-diphosphate reductase beta chain: OCAR_6755.
8. dUDP <=> dUTP. ATP + dUDP <=> ADP + dUTP (R02331, EC 2.7.4.6). Catalysed by nucleoside-diphosphate kinase: OCAR_6346.

Gluconeogenesis, oxaloacetate => fructose-6P (module M00003, complete in this genome):
1. Oxaloacetate <=> Phosphoenolpyruvate. ATP + Oxaloacetate <=> ADP + Phosphoenolpyruvate + CO2 (R00341, EC 4.1.1.49). Catalysed by phosphoenolpyruvate carboxykinase (ATP): pckA (OCAR_7573).
2. Phosphoenolpyruvate <=> 2-Phospho-D-glycerate. 2-Phospho-D-glycerate <=> Phosphoenolpyruvate + H2O (R00658, EC 4.2.1.11). Catalysed by enolase 1/2/3: eno (OCAR_6292).
3. 2-Phospho-D-glycerate <=> 3-Phospho-D-glycerate (R01518, EC 5.4.2.11). Catalysed by 2,3-bisphosphoglycerate-dependent phosphoglycerate mutase: OCAR_4423.
4. 3-Phospho-D-glycerate <=> 3-Phospho-D-glyceroyl phosphate. ATP + 3-Phospho-D-glycerate <=> ADP + 3-Phospho-D-glyceroyl phosphate (R01512, EC 2.7.2.3). Catalysed by phosphoglycerate kinase: pgk (OCAR_7312).
5. 3-Phospho-D-glyceroyl phosphate <=> D-Glyceraldehyde 3-phosphate. D-Glyceraldehyde 3-phosphate + Orthophosphate + NAD+ <=> 3-Phospho-D-glyceroyl phosphate + NADH + H+ (R01061, EC 1.2.1.12). Catalysed by glyceraldehyde 3-phosphate dehydrogenase (phosphorylating): gap (OCAR_7311).
6. D-Glyceraldehyde 3-phosphate <=> Glycerone phosphate (R01015, EC 5.3.1.1). Catalysed by triosephosphate isomerase (TIM): tpiA (OCAR_6302).
7. Glycerone phosphate + D-Glyceraldehyde 3-phosphate <=> D-Fructose 1,6-bisphosphate. D-Fructose 1,6-bisphosphate <=> Glycerone phosphate + D-Glyceraldehyde 3-phosphate (R01068, EC 4.1.2.13). Catalysed by fructose-bisphosphate aldolase, class I: OCAR_7313.
8. D-Fructose 1,6-bisphosphate <=> D-Fructose 6-phosphate. D-Fructose 1,6-bisphosphate + H2O <=> D-Fructose 6-phosphate + Orthophosphate (R00762, EC 3.1.3.11). Catalysed by fructose-1,6-bisphosphatase II / sedoheptulose-1,7-bisphosphatase: glpX (OCAR_6017).

PreQ1 biosynthesis, GTP => 7-Aminomethyl-7-deazaguanine (module M00988, complete in this genome):
1. GTP <=> Formamidopyrimidine nucleoside triphosphate. GTP + H2O <=> Formamidopyrimidine nucleoside triphosphate (R00428, EC 3.5.4.16). Catalysed by GTP cyclohydrolase IA: folE (OCAR_4254), folE (OCAR_5624).
2. Formamidopyrimidine nucleoside triphosphate <=> 2,5-Diaminopyrimidine nucleoside triphosphate. Formamidopyrimidine nucleoside triphosphate + H2O <=> 2,5-Diaminopyrimidine nucleoside triphosphate + Formate (R05046, EC 3.5.4.16). Catalysed by GTP cyclohydrolase IA: folE.
3. 2,5-Diaminopyrimidine nucleoside triphosphate <=> 2,5-Diamino-6-(5'-triphosphoryl-3',4'-trihydroxy-2'-oxopentyl)-amino-4-oxopyrimidine (R05048, EC 3.5.4.16). Catalysed by GTP cyclohydrolase IA: folE.
4. 2,5-Diamino-6-(5'-triphosphoryl-3',4'-trihydroxy-2'-oxopentyl)-amino-4-oxopyrimidine <=> 7,8-Dihydroneopterin 3'-triphosphate. 7,8-Dihydroneopterin 3'-triphosphate + H2O <=> 2,5-Diamino-6-(5'-triphosphoryl-3',4'-trihydroxy-2'-oxopentyl)-amino-4-oxopyrimidine (R04639, EC 3.5.4.16). Catalysed by GTP cyclohydrolase IA: folE.
5. 7,8-Dihydroneopterin 3'-triphosphate <=> 6-Carboxy-5,6,7,8-tetrahydropterin. 7,8-Dihydroneopterin 3'-triphosphate + H2O <=> 6-Carboxy-5,6,7,8-tetrahydropterin + Acetaldehyde + Triphosphate (R09959, EC 4.1.2.50). Catalysed by 6-pyruvoyltetrahydropterin/6-carboxytetrahydropterin synthase: OCAR_6999.
6. 6-Carboxy-5,6,7,8-tetrahydropterin <=> 7-Carboxy-7-carbaguanine. 6-Carboxy-5,6,7,8-tetrahydropterin <=> 7-Carboxy-7-carbaguanine + Ammonia (R10002, EC 4.3.99.3). Catalysed by 7-carboxy-7-deazaguanine synthase: OCAR_6998.
7. 7-Carboxy-7-carbaguanine <=> 7-Cyano-7-carbaguanine. 2 ATP + Ammonia + 7-Carboxy-7-carbaguanine <=> 2 AMP + 2 Diphosphate + 7-Cyano-7-carbaguanine (R09978, EC 6.3.4.20). Catalysed by 7-cyano-7-deazaguanine synthase: OCAR_6103.
8. 7-Cyano-7-carbaguanine <=> 7-Aminomethyl-7-carbaguanine. 7-Aminomethyl-7-carbaguanine + 2 NADP+ <=> 7-Cyano-7-carbaguanine + 2 NADPH + 2 H+ (R07605, EC 1.7.1.13). Catalysed by 7-cyano-7-deazaguanine reductase: queF (OCAR_6293).

Shikimate pathway, phosphoenolpyruvate + erythrose-4P => chorismate (module M00022, complete in this genome):
1. Phosphoenolpyruvate + D-Erythrose 4-phosphate <=> 2-Dehydro-3-deoxy-D-arabino-heptonate 7-phosphate. Phosphoenolpyruvate + D-Erythrose 4-phosphate + H2O <=> 2-Dehydro-3-deoxy-D-arabino-heptonate 7-phosphate + Orthophosphate (R01826, EC 2.5.1.54). Catalysed by 3-deoxy-7-phosphoheptulonate synthase: OCAR_6523.
2. 2-Dehydro-3-deoxy-D-arabino-heptonate 7-phosphate <=> 3-Dehydroquinate. 2-Dehydro-3-deoxy-D-arabino-heptonate 7-phosphate <=> 3-Dehydroquinate + Orthophosphate (R03083, EC 4.2.3.4). Catalysed by 3-dehydroquinate synthase: aroB (OCAR_4075).
3. 3-Dehydroquinate <=> 3-Dehydroshikimate. 3-Dehydroquinate <=> 3-Dehydroshikimate + H2O (R03084, EC 4.2.1.10). Catalysed by 3-dehydroquinate dehydratase II: aroQ (OCAR_5981).
4. 3-Dehydroshikimate <=> Shikimate. Shikimate + NADP+ <=> 3-Dehydroshikimate + NADPH + H+ (R02413, EC 1.1.1.25). Catalysed by shikimate dehydrogenase: aroE (OCAR_7169).
5. Shikimate <=> Shikimate 3-phosphate. ATP + Shikimate <=> ADP + Shikimate 3-phosphate (R02412, EC 2.7.1.71). Catalysed by shikimate kinase: aroK (OCAR_4076).
6. Shikimate 3-phosphate <=> 5-O-(1-Carboxyvinyl)-3-phosphoshikimate. Phosphoenolpyruvate + Shikimate 3-phosphate <=> Orthophosphate + 5-O-(1-Carboxyvinyl)-3-phosphoshikimate (R03460, EC 2.5.1.19). Catalysed by 3-phosphoshikimate 1-carboxyvinyltransferase: aroA (OCAR_4467).
7. 5-O-(1-Carboxyvinyl)-3-phosphoshikimate <=> Chorismate. 5-O-(1-Carboxyvinyl)-3-phosphoshikimate <=> Chorismate + Orthophosphate (R01714, EC 4.2.3.5). Catalysed by chorismate synthase: aroC (OCAR_6901).

UDP-MurNAc biosynthesis, Fru-6P => UDP-MurNAc (module M00995, complete in this genome):
1. D-Fructose 6-phosphate <=> D-Glucosamine 6-phosphate. L-Glutamine + D-Fructose 6-phosphate <=> L-Glutamate + D-Glucosamine 6-phosphate (R00768, EC 2.6.1.16). Catalysed by glutamine---fructose-6-phosphate transaminase (isomerizing): glmS (OCAR_6216).
2. D-Glucosamine 6-phosphate <=> alpha-D-Glucosamine 1-phosphate. alpha-D-Glucosamine 1-phosphate <=> D-Glucosamine 6-phosphate (R02060, EC 5.4.2.10). Catalysed by phosphoglucosamine mutase: glmM (OCAR_7164).
3. alpha-D-Glucosamine 1-phosphate <=> N-Acetyl-alpha-D-glucosamine 1-phosphate. Acetyl-CoA + alpha-D-Glucosamine 1-phosphate <=> CoA + N-Acetyl-alpha-D-glucosamine 1-phosphate (R05332, EC 2.3.1.157). Catalysed by bifunctional UDP-N-acetylglucosamine pyrophosphorylase / glucosamine-1-phosphate N-acetyltransferase: glmU (OCAR_6217).
4. N-Acetyl-alpha-D-glucosamine 1-phosphate <=> UDP-N-acetyl-alpha-D-glucosamine. UTP + N-Acetyl-alpha-D-glucosamine 1-phosphate <=> Diphosphate + UDP-N-acetyl-alpha-D-glucosamine (R00416, EC 2.7.7.23). Catalysed by bifunctional UDP-N-acetylglucosamine pyrophosphorylase / glucosamine-1-phosphate N-acetyltransferase: glmU.
5. UDP-N-acetyl-alpha-D-glucosamine <=> UDP-N-acetyl-3-(1-carboxyvinyl)-D-glucosamine. Phosphoenolpyruvate + UDP-N-acetyl-alpha-D-glucosamine <=> UDP-N-acetyl-3-(1-carboxyvinyl)-D-glucosamine + Orthophosphate (R00660, EC 2.5.1.7). Catalysed by UDP-N-acetylglucosamine 1-carboxyvinyltransferase: murA (OCAR_4728).
6. UDP-N-acetyl-3-(1-carboxyvinyl)-D-glucosamine <=> UDP-N-acetylmuramate. UDP-N-acetylmuramate + NAD+ <=> UDP-N-acetyl-3-(1-carboxyvinyl)-D-glucosamine + NADH + H+ (R03191, EC 1.3.1.98). Catalysed by UDP-N-acetylmuramate dehydrogenase: murB (OCAR_5245). Alternatively: UDP-N-acetylmuramate + NADP+ <=> UDP-N-acetyl-3-(1-carboxyvinyl)-D-glucosamine + NADPH + H+ (R03192, EC 1.3.1.98). Catalysed by UDP-N-acetylmuramate dehydrogenase: murB.

Methylcitrate cycle (module M00982, complete in this genome):
1. Oxaloacetate + Propanoyl-CoA <=> 2-Methylcitrate. 2-Methylcitrate + CoA <=> Propanoyl-CoA + Oxaloacetate + H2O (R00931, EC 2.3.3.5). Catalysed by 2-methylcitrate synthase: OCAR_7075.
2. 2-Methylcitrate <=> 2-Methyl-trans-aconitate. Reaction R11263. No gene is listed for this step.
3. 2-Methyl-trans-aconitate <=> (Z)-But-2-ene-1,2,3-tricarboxylate. Reaction R11264. No gene is listed for this step.
Alternative to steps 2-3: 2-Methylcitrate <=> (Z)-But-2-ene-1,2,3-tricarboxylate. 2-Methylcitrate <=> (Z)-But-2-ene-1,2,3-tricarboxylate + H2O (R04424, EC 4.2.1.79). Catalysed by 2-methylcitrate dehydratase: OCAR_7076.
4. (Z)-But-2-ene-1,2,3-tricarboxylate <=> (2S,3R)-3-Hydroxybutane-1,2,3-tricarboxylate. (2S,3R)-3-Hydroxybutane-1,2,3-tricarboxylate <=> (Z)-But-2-ene-1,2,3-tricarboxylate + H2O (R04425, EC 4.2.1.99). Catalysed by aconitate hydratase A / 2-methylisocitrate dehydratase: acnA.
5. (2S,3R)-3-Hydroxybutane-1,2,3-tricarboxylate <=> Succinate. (2S,3R)-3-Hydroxybutane-1,2,3-tricarboxylate <=> Pyruvate + Succinate (R00409, EC 4.1.3.30). Catalysed by isocitrate/methylisocitrate lyase: OCAR_7022; methylisocitrate lyase: prpB (OCAR_7074).
6. Succinate <=> Fumarate. Reaction R02164 (sdhA, OCAR_4290, sdhC, sdhD), as in step 8 of module M00009.
7. Fumarate <=> (S)-Malate. Reaction R01082 (OCAR_5410, fumC), as in step 9 of module M00009.
8. (S)-Malate <=> Oxaloacetate. Reaction R00342 (OCAR_4581), as in step 10 of module M00009.

Tryptophan biosynthesis, chorismate => tryptophan (module M00023, complete in this genome):
1. Chorismate <=> Anthranilate. Chorismate + Ammonia <=> Anthranilate + Pyruvate + H2O (R00985, EC 4.1.3.27). Catalysed by anthranilate synthase: OCAR_6993. Alternatively: Chorismate + L-Glutamine <=> Anthranilate + Pyruvate + L-Glutamate (R00986, EC 4.1.3.27). Catalysed by anthranilate synthase: OCAR_6993.
2. Anthranilate <=> N-(5-Phospho-D-ribosyl)anthranilate. N-(5-Phospho-D-ribosyl)anthranilate + Diphosphate <=> Anthranilate + 5-Phospho-alpha-D-ribose 1-diphosphate (R01073, EC 2.4.2.18). Catalysed by anthranilate phosphoribosyltransferase: trpD (OCAR_6304).
3. N-(5-Phospho-D-ribosyl)anthranilate <=> 1-(2-Carboxyphenylamino)-1-deoxy-D-ribulose 5-phosphate (R03509, EC 5.3.1.24). Catalysed by phosphoribosylanthranilate isomerase: trpF (OCAR_4476).
4. 1-(2-Carboxyphenylamino)-1-deoxy-D-ribulose 5-phosphate <=> Indoleglycerol phosphate. 1-(2-Carboxyphenylamino)-1-deoxy-D-ribulose 5-phosphate <=> Indoleglycerol phosphate + CO2 + H2O (R03508, EC 4.1.1.48). Catalysed by indole-3-glycerol phosphate synthase: trpC (OCAR_6305).
5. Indoleglycerol phosphate <=> L-Tryptophan. L-Serine + Indoleglycerol phosphate <=> L-Tryptophan + D-Glyceraldehyde 3-phosphate + H2O (R02722, EC 4.2.1.20). Catalysed by tryptophan synthase alpha chain: trpA (OCAR_4478); tryptophan synthase beta chain: trpB (OCAR_4477).

Glyoxylate cycle (module M00012, complete in this genome):
1. Acetyl-CoA + Oxaloacetate <=> Citrate. Reaction R00351 (gltA, OCAR_7075), as in step 1 of module M00009.
2. Citrate <=> cis-Aconitate. Reaction R01325 (acnA), as in step 2 of module M00009.
3. cis-Aconitate <=> Isocitrate. Reaction R01900 (acnA), as in step 2 of module M00009.
4. Isocitrate <=> Glyoxylate. Isocitrate <=> Succinate + Glyoxylate (R00479, EC 4.1.3.1). Catalysed by isocitrate/methylisocitrate lyase: OCAR_7022.
5. Acetyl-CoA + Glyoxylate <=> (S)-Malate. (S)-Malate + CoA <=> Acetyl-CoA + H2O + Glyoxylate (R00472, EC 2.3.3.9). Catalysed by malate synthase: glcB (OCAR_7393).
6. (S)-Malate <=> Oxaloacetate. Reaction R00342 (OCAR_4581), as in step 10 of module M00009.

Threonine biosynthesis, aspartate => homoserine => threonine (module M00018, complete in this genome):
1. L-Aspartate <=> 4-Phospho-L-aspartate. Reaction R00480 (OCAR_4095), as in step 1 of module M00016.
2. 4-Phospho-L-aspartate <=> L-Aspartate 4-semialdehyde. Reaction R02291 (asd), as in step 2 of module M00016.
3. L-Aspartate 4-semialdehyde <=> L-Homoserine. L-Homoserine + NAD+ <=> L-Aspartate 4-semialdehyde + NADH + H+ (R01773, EC 1.1.1.3). Catalysed by homoserine dehydrogenase: OCAR_6016. Alternatively: L-Homoserine + NADP+ <=> L-Aspartate 4-semialdehyde + NADPH + H+ (R01775, EC 1.1.1.3). Catalysed by homoserine dehydrogenase: OCAR_6016.
4. L-Homoserine <=> O-Phospho-L-homoserine. ATP + L-Homoserine <=> ADP + O-Phospho-L-homoserine (R01771, EC 2.7.1.39). Catalysed by homoserine kinase type II: thrB (OCAR_7330).
5. O-Phospho-L-homoserine <=> L-Threonine. O-Phospho-L-homoserine + H2O <=> L-Threonine + Orthophosphate (R01466, EC 4.2.3.1). Catalysed by threonine synthase: thrC (OCAR_4693).

Pyrimidine deoxyribonucleotide biosynthesis, UDP => dTTP (module M00938, complete in this genome):
1. UDP <=> dUDP. Reaction R02018 (OCAR_6754, OCAR_6765, OCAR_6755), as in step 7 of module M00053.
2. dUDP <=> dUTP. Reaction R02331 (OCAR_6346), as in step 8 of module M00053.
3. dUTP <=> dUMP. dUTP + H2O <=> dUMP + Diphosphate (R02100, EC 3.6.1.23). Catalysed by dUTP diphosphatase: OCAR_4488.
4. dUMP <=> dTMP. dUMP + 5,10-Methylenetetrahydrofolate <=> Dihydrofolate + dTMP (R02101, EC 2.1.1.45). Catalysed by thymidylate synthase: thyA (OCAR_5276).
5. dTMP <=> dTDP. ATP + dTMP <=> ADP + dTDP (R02094, EC 2.7.4.9). Catalysed by dTMP kinase: tmk (OCAR_6127).
6. dTDP <=> dTTP. ATP + dTDP <=> ADP + dTTP (R02093, EC 2.7.4.6). Catalysed by nucleoside-diphosphate kinase: OCAR_6346.

Adenine ribonucleotide degradation, AMP => Urate (module M00958, complete in this genome):
1. AMP <=> IMP. Reaction R00181. No gene is listed for this step.
2. IMP <=> Inosine. IMP + H2O <=> Inosine + Orthophosphate (R01126, EC 3.1.3.5). Catalysed by 5'/3'-nucleotidase: surE (OCAR_6263).
3. From the substrate of step 1: AMP <=> Adenosine. AMP + H2O <=> Adenosine + Orthophosphate (R00183, EC 3.1.3.5). Catalysed by 5'/3'-nucleotidase: surE.
4. Adenosine <=> Inosine. Adenosine + H2O <=> Inosine + Ammonia (R01560, EC 3.5.4.4). Catalysed by purine-nucleoside/S-methyl-5'-thioadenosine phosphorylase / adenosine deaminase: OCAR_7195.
5. Inosine <=> Hypoxanthine. Inosine + Orthophosphate <=> Hypoxanthine + alpha-D-Ribose 1-phosphate (R01863, EC 2.4.2.1). Catalysed by purine-nucleoside/S-methyl-5'-thioadenosine phosphorylase / adenosine deaminase: OCAR_7195.
6. Hypoxanthine <=> Xanthine. Hypoxanthine + NAD+ + H2O <=> Xanthine + NADH + H+ (R01768, EC 1.17.1.4). Catalysed by xanthine dehydrogenase YagR molybdenum-binding subunit: OCAR_5616; xanthine dehydrogenase YagS FAD-binding subunit: OCAR_5617; xanthine dehydrogenase small subunit: xdhA (OCAR_7366); xanthine dehydrogenase large subunit: xdhB (OCAR_7367); xanthine dehydrogenase YagT iron-sulfur-binding subunit: OCAR_5618.
7. Xanthine <=> Urate. Xanthine + NAD+ + H2O <=> Urate + NADH + H+ (R02103, EC 1.17.1.4). Catalysed by xanthine dehydrogenase YagR molybdenum-binding subunit: OCAR_5616; xanthine dehydrogenase YagS FAD-binding subunit: OCAR_5617; xanthine dehydrogenase small subunit: xdhA; xanthine dehydrogenase large subunit: xdhB; xanthine dehydrogenase YagT iron-sulfur-binding subunit: OCAR_5618.

Ornithine biosynthesis, glutamate => ornithine (module M00028, complete in this genome):
1. L-Glutamate <=> N-Acetyl-L-glutamate. Acetyl-CoA + L-Glutamate <=> CoA + N-Acetyl-L-glutamate (R00259, EC 2.3.1.1). Catalysed by glutamate N-acetyltransferase / amino-acid N-acetyltransferase: argJ (OCAR_4085).
2. N-Acetyl-L-glutamate <=> N-Acetyl-L-glutamate 5-phosphate. ATP + N-Acetyl-L-glutamate <=> ADP + N-Acetyl-L-glutamate 5-phosphate (R02649, EC 2.7.2.8). Catalysed by acetylglutamate kinase: argB (OCAR_7533).
3. N-Acetyl-L-glutamate 5-phosphate <=> N-Acetyl-L-glutamate 5-semialdehyde. N-Acetyl-L-glutamate 5-semialdehyde + Orthophosphate + NADP+ <=> N-Acetyl-L-glutamate 5-phosphate + NADPH + H+ (R03443, EC 1.2.1.38). Catalysed by N-acetyl-gamma-glutamyl-phosphate reductase: argC (OCAR_6010).
4. N-Acetyl-L-glutamate 5-semialdehyde <=> N-Acetylornithine. N-Acetylornithine + 2-Oxoglutarate <=> N-Acetyl-L-glutamate 5-semialdehyde + L-Glutamate (R02283, EC 2.6.1.11). Catalysed by acetylornithine/N-succinyldiaminopimelate aminotransferase: argD.
5. N-Acetylornithine <=> L-Ornithine. N-Acetylornithine + L-Glutamate <=> L-Ornithine + N-Acetyl-L-glutamate (R02282, EC 2.3.1.35). Catalysed by glutamate N-acetyltransferase / amino-acid N-acetyltransferase: argJ.

Guanine ribonucleotide biosynthesis, IMP => GDP,GTP (module M00050, complete in this genome):
1. IMP <=> Xanthosine 5'-phosphate. IMP + NAD+ + H2O <=> Xanthosine 5'-phosphate + NADH + H+ (R01130, EC 1.1.1.205). Catalysed by IMP dehydrogenase: guaB (OCAR_6470).
2. Xanthosine 5'-phosphate <=> GMP. ATP + Xanthosine 5'-phosphate + Ammonia <=> AMP + Diphosphate + GMP (R01230, EC 6.3.5.2). Catalysed by GMP synthase (glutamine-hydrolysing): OCAR_6467, OCAR_6887. Alternatively: ATP + Xanthosine 5'-phosphate + L-Glutamine + H2O <=> AMP + Diphosphate + GMP + L-Glutamate (R01231, EC 6.3.5.2). Catalysed by GMP synthase (glutamine-hydrolysing): OCAR_6467, OCAR_6887.
3. GMP <=> GDP. ATP + GMP <=> ADP + GDP (R00332, EC 2.7.4.8). Catalysed by guanylate kinase: gmk (OCAR_6363).
4. GDP <=> GTP. ATP + GDP <=> ADP + GTP (R00330, EC 2.7.4.6). Catalysed by nucleoside-diphosphate kinase: OCAR_6346.

Pyrimidine ribonucleotide biosynthesis, UMP => UDP/UTP,CDP/CTP (module M00052, complete in this genome):
1. UMP <=> UDP. ATP + UMP <=> ADP + UDP (R00158, EC 2.7.4.22). Catalysed by uridylate kinase: pyrH (OCAR_5957).
2. UDP <=> UTP. ATP + UDP <=> ADP + UTP (R00156, EC 2.7.4.6). Catalysed by nucleoside-diphosphate kinase: OCAR_6346.
3. UTP <=> CTP. ATP + UTP + Ammonia <=> ADP + Orthophosphate + CTP (R00571, EC 6.3.4.2). Catalysed by CTP synthase: pyrG (OCAR_6300). Alternatively: ATP + UTP + L-Glutamine + H2O <=> ADP + Orthophosphate + CTP + L-Glutamate (R00573, EC 6.3.4.2). Catalysed by CTP synthase: pyrG.
4. CTP <=> CDP. ATP + CDP <=> ADP + CTP (R00570, EC 2.7.4.6). Catalysed by nucleoside-diphosphate kinase: OCAR_6346.

ADP-LDmanHep biosynthesis, sedoheptulose-7P => ADP-LDmanHep (module M00064, complete in this genome):
1. Sedoheptulose 7-phosphate <=> D-glycero-beta-D-manno-Heptose 7-phosphate (R05645, EC 5.3.1.28). Catalysed by D-sedoheptulose 7-phosphate isomerase: gmhA (OCAR_5332).
2. D-glycero-beta-D-manno-Heptose 7-phosphate <=> D-glycero-beta-D-manno-Heptose 1,7-bisphosphate. ATP + D-glycero-beta-D-manno-Heptose 7-phosphate <=> ADP + D-glycero-beta-D-manno-Heptose 1,7-bisphosphate (R05646, EC 2.7.1.167). Catalysed by D-beta-D-heptose 7-phosphate kinase / D-beta-D-heptose 1-phosphate adenosyltransferase: OCAR_5335.
3. D-glycero-beta-D-manno-Heptose 1,7-bisphosphate <=> D-glycero-beta-D-manno-Heptose 1-phosphate. D-glycero-beta-D-manno-Heptose 1,7-bisphosphate + H2O <=> D-glycero-beta-D-manno-Heptose 1-phosphate + Orthophosphate (R05647, EC 3.1.3.82). Catalysed by D-glycero-D-manno-heptose 1,7-bisphosphate phosphatase: OCAR_5331.
4. D-glycero-beta-D-manno-Heptose 1-phosphate <=> ADP-D-glycero-beta-D-manno-heptose. ATP + D-glycero-beta-D-manno-Heptose 1-phosphate <=> Diphosphate + ADP-D-glycero-beta-D-manno-heptose (R05644, EC 2.7.7.70). Catalysed by D-beta-D-heptose 7-phosphate kinase / D-beta-D-heptose 1-phosphate adenosyltransferase: OCAR_5335.
5. ADP-D-glycero-beta-D-manno-heptose <=> ADP-L-glycero-beta-D-manno-heptose (R05176, EC 5.1.3.20). Catalysed by ADP-L-glycero-D-manno-heptose 6-epimerase: rfaD (OCAR_5334).

NAD biosynthesis, aspartate => quinolinate => NAD (module M00115, complete in this genome):
1. L-Aspartate <=> Iminoaspartate. L-Aspartate + Oxygen <=> Iminoaspartate + Hydrogen peroxide (R00481, EC 1.4.3.16). Catalysed by L-aspartate oxidase: nadB (OCAR_6943).
2. Iminoaspartate <=> Quinolinate. Quinolinate + 2 H2O + Orthophosphate <=> Iminoaspartate + Glycerone phosphate (R04292, EC 2.5.1.72). Catalysed by quinolinate synthase: nadA (OCAR_6942).
3. Quinolinate <=> Nicotinate D-ribonucleotide. Nicotinate D-ribonucleotide + Diphosphate + CO2 <=> Quinolinate + 5-Phospho-alpha-D-ribose 1-diphosphate (R03348, EC 2.4.2.19). Catalysed by nicotinate-nucleotide pyrophosphorylase (carboxylating): nadC (OCAR_6944).
4. Nicotinate D-ribonucleotide <=> Deamino-NAD+. ATP + Nicotinate D-ribonucleotide <=> Diphosphate + Deamino-NAD+ (R03005, EC 2.7.7.18). Catalysed by nicotinate-nucleotide adenylyltransferase: nadD (OCAR_4604).
5. Deamino-NAD+ <=> NAD+. ATP + Deamino-NAD+ + Ammonia <=> AMP + Diphosphate + NAD+ (R00189, EC 6.3.1.5). Catalysed by NAD+ synthase: OCAR_6522.

Coenzyme A biosynthesis, pantothenate => CoA (module M00120, complete in this genome):
1. Pantothenate <=> D-4'-Phosphopantothenate. ATP + Pantothenate <=> ADP + D-4'-Phosphopantothenate (R03018, EC 2.7.1.33). Catalysed by type I pantothenate kinase: coaA (OCAR_4401).
2. D-4'-Phosphopantothenate <=> (R)-4'-Phosphopantothenoyl-L-cysteine. CTP + D-4'-Phosphopantothenate + L-Cysteine <=> CMP + Diphosphate + (R)-4'-Phosphopantothenoyl-L-cysteine (R04231, EC 6.3.2.5). Catalysed by phosphopantothenoylcysteine decarboxylase / phosphopantothenate---cysteine ligase: coaBC (OCAR_4489).
3. (R)-4'-Phosphopantothenoyl-L-cysteine <=> Pantetheine 4'-phosphate. (R)-4'-Phosphopantothenoyl-L-cysteine <=> Pantetheine 4'-phosphate + CO2 (R03269, EC 4.1.1.36). Catalysed by phosphopantothenoylcysteine decarboxylase / phosphopantothenate---cysteine ligase: coaBC.
4. Pantetheine 4'-phosphate <=> Dephospho-CoA. ATP + Pantetheine 4'-phosphate <=> Diphosphate + Dephospho-CoA (R03035, EC 2.7.7.3). Catalysed by pantetheine-phosphate adenylyltransferase: coaD (OCAR_6231).
5. Dephospho-CoA <=> CoA. ATP + Dephospho-CoA <=> ADP + CoA (R00130, EC 2.7.1.24). Catalysed by dephospho-CoA kinase: coaE (OCAR_4387).

Biotin biosynthesis, pimeloyl-ACP/CoA => biotin (module M00123, complete in this genome):
1. Pimeloyl-[acyl-carrier protein] <=> 8-Amino-7-oxononanoate. Pimeloyl-[acyl-carrier protein] + L-Alanine <=> 8-Amino-7-oxononanoate + Acyl-carrier protein + CO2 (R10124, EC 2.3.1.47). Catalysed by 8-amino-7-oxononanoate synthase: OCAR_6726.
2. New starting compound: Pimeloyl-CoA <=> 8-Amino-7-oxononanoate. Pimeloyl-CoA + L-Alanine <=> 8-Amino-7-oxononanoate + CoA + CO2 (R03210, EC 2.3.1.47). Catalysed by 8-amino-7-oxononanoate synthase: OCAR_6726.
3. 8-Amino-7-oxononanoate <=> 7,8-Diaminononanoate. S-Adenosyl-L-methionine + 8-Amino-7-oxononanoate <=> S-Adenosyl-4-methylthio-2-oxobutanoate + 7,8-Diaminononanoate (R03231, EC 2.6.1.62). Catalysed by adenosylmethionine---8-amino-7-oxononanoate aminotransferase: bioA (OCAR_6728).
4. 7,8-Diaminononanoate <=> Dethiobiotin. ATP + 7,8-Diaminononanoate + CO2 <=> ADP + Orthophosphate + Dethiobiotin (R03182, EC 6.3.3.3). Catalysed by dethiobiotin synthetase: bioD (OCAR_6727).
5. Dethiobiotin <=> Biotin. Dethiobiotin + Sulfur donor + 2 S-Adenosyl-L-methionine + 2 e- + 2 H+ <=> Biotin + 2 L-Methionine + 2 5'-Deoxyadenosine (R01078, EC 2.8.1.6). Catalysed by biotin synthase: bioB (OCAR_4707).

Molybdenum cofactor biosynthesis, GTP => molybdenum cofactor (module M00880, complete in this genome):
1. GTP <=> (8S)-3',8-Cyclo-7,8-dihydroguanosine 5'-triphosphate. GTP + S-Adenosyl-L-methionine + Reduced acceptor <=> (8S)-3',8-Cyclo-7,8-dihydroguanosine 5'-triphosphate + 5'-Deoxyadenosine + L-Methionine + Acceptor (R09394, EC 4.1.99.22). Catalysed by GTP 3',8-cyclase: moaA (OCAR_6532).
2. (8S)-3',8-Cyclo-7,8-dihydroguanosine 5'-triphosphate <=> Precursor Z. (8S)-3',8-Cyclo-7,8-dihydroguanosine 5'-triphosphate + H2O <=> Precursor Z + Diphosphate (R11372, EC 4.6.1.17). Catalysed by cyclic pyranopterin monophosphate synthase: moaC (OCAR_6306).
3. Precursor Z <=> Molybdopterin. Precursor Z + 2 Thiocarboxy-[sulfur-carrier protein] <=> Molybdopterin + 2 Sulfur-carrier protein (R09395, EC 2.8.1.12). Catalysed by molybdopterin synthase catalytic subunit: moaE (OCAR_7210).
4. Molybdopterin <=> Adenylated molybdopterin. ATP + Molybdopterin <=> Diphosphate + Adenylated molybdopterin (R09726, EC 2.7.7.75). Catalysed by molybdopterin adenylyltransferase: moaB (OCAR_6976); molybdopterin adenylyltransferase: OCAR_5049.
5. Adenylated molybdopterin <=> Molybdoenzyme molybdenum cofactor. Adenylated molybdopterin + Molybdate <=> Molybdoenzyme molybdenum cofactor + AMP + H2O (R09735, EC 2.10.1.1). Catalysed by molybdopterin molybdotransferase: OCAR_6307, moeA (OCAR_6713), OCAR_6716, OCAR_6717.

Adenine ribonucleotide biosynthesis, IMP => ADP,ATP (module M00049, complete in this genome):
1. IMP <=> N6-(1,2-Dicarboxyethyl)-AMP. GTP + IMP + L-Aspartate <=> GDP + Orthophosphate + N6-(1,2-Dicarboxyethyl)-AMP (R01135, EC 6.3.4.4). Catalysed by adenylosuccinate synthase: purA (OCAR_7155).
2. N6-(1,2-Dicarboxyethyl)-AMP <=> AMP. N6-(1,2-Dicarboxyethyl)-AMP <=> Fumarate + AMP (R01083, EC 4.3.2.2). Catalysed by adenylosuccinate lyase: purB.
3. AMP <=> ADP. ATP + AMP <=> 2 ADP (R00127, EC 2.7.4.3). Catalysed by adenylate kinase: OCAR_5698.
4. ADP <=> ATP. ATP + NDP <=> ADP + Nucleoside triphosphate (R00331, EC 2.7.4.6). Catalysed by nucleoside-diphosphate kinase: OCAR_6346.

Assimilatory sulfate reduction, sulfate => H2S (module M00176, complete in this genome):
1. Sulfate <=> Adenylyl sulfate. ATP + Sulfate <=> Diphosphate + Adenylyl sulfate (R00529, EC 2.7.7.4). Catalysed by bifunctional enzyme CysN/CysC: NodQ bifunctional enzyme (OCAR_7391); sulfate adenylyltransferase subunit 2: cysD (OCAR_7390).
2. Adenylyl sulfate <=> 3'-Phosphoadenylyl sulfate. ATP + Adenylyl sulfate <=> ADP + 3'-Phosphoadenylyl sulfate (R00509, EC 2.7.1.25). Catalysed by bifunctional enzyme CysN/CysC: NodQ bifunctional enzyme.
3. 3'-Phosphoadenylyl sulfate <=> Sulfite. Thioredoxin + 3'-Phosphoadenylyl sulfate <=> Thioredoxin disulfide + Sulfite + Adenosine 3',5'-bisphosphate (R02021, EC 1.8.4.8). Catalysed by phosphoadenosine phosphosulfate reductase: OCAR_7387.
4. Sulfite <=> Hydrogen sulfide. Hydrogen sulfide + 3 NADP+ + 3 H2O <=> Sulfite + 3 NADPH + 3 H+ (R00858, EC 1.8.1.2). Catalysed by sulfite reductase (NADPH) flavoprotein alpha-component: OCAR_4547, OCAR_4879; sulfite reductase (NADPH) hemoprotein beta-component: cysI (OCAR_4548).

Glycine cleavage system (module M00621, complete in this genome):
1. Glycine + Lipoylprotein <=> [Protein]-S8-aminomethyldihydrolipoyllysine + CO2 (R03425, EC 1.4.4.2). Catalysed by glycine cleavage system P protein (glycine dehydrogenase): gcvP (OCAR_5432).
2. [Protein]-S8-aminomethyldihydrolipoyllysine + Tetrahydrofolate <=> Dihydrolipoylprotein + 5,10-Methylenetetrahydrofolate + Ammonia (R04125, EC 2.1.2.10). Catalysed by glycine cleavage system T protein (aminomethyltransferase): gcvT (OCAR_5434).
3. Dihydrolipoylprotein <=> Lipoylprotein. Dihydrolipoylprotein + NAD+ <=> Lipoylprotein + NADH + H+ (R03815, EC 1.8.1.4). Catalysed by dihydrolipoyl dehydrogenase: lpdA.
4. From the substrate of step 2: Glycine + Tetrahydrofolate <=> Ammonia + 5,10-Methylenetetrahydrofolate. Glycine + Tetrahydrofolate + NAD+ <=> 5,10-Methylenetetrahydrofolate + Ammonia + CO2 + NADH + H+ (R01221, EC 1.4.1.27). Catalysed by glycine cleavage system P protein (glycine dehydrogenase): gcvP; dihydrolipoyl dehydrogenase: lpdA; glycine cleavage system T protein (aminomethyltransferase): gcvT; glycine cleavage system H protein: gcvH (OCAR_5433).
